Vitamin A metabolism in Escherichia coli KTE36
Subsystem of AGORA2 Escherichia coli KTE36, a genome-scale metabolic model of Escherichia coli KTE36, version 2.01. It holds 4 reactions and 12 genes.

reaction | equation | compartment | EC | gene rule | PMID
Retinol Dehydrogenase (All-Trans) | NAD+ + All-trans-Retinol ⇌ H+ + NADH + All-trans-Retinal | cytosol | 1.1.1.1, 1.1.1.105 | WG3_RS09455 or WP_001058818.1 or WG3_RS20745 or WP_014639402.1 or WG3_RS18765 or WG3_RS23950 or WG3_RS16200 or WG3_RS09030 | -
Retinol Isomerase (11-Cis) | All-trans-Retinol ⇌ 11-cis-retinol | cytosol | 5.2.1.7 | WP_001216325.1 | -
Long-Chain-Alcohol O-Fatty-Acyltransferase | Palmitoyl-CoA (n-C16:0CoA) + 11-cis-retinol ⇌ 11-Cis-Retinyl-Palmitate + CoA | cytosol | 2.3.1.75, 2.3.1.76, 2.3.1.135 | WG3_RS12930 or WP_000582967.1 or WP_000086734.1 | -
Acyl-CoA:retinol O-acyltransferase | Acyl coenzyme A + All-trans-Retinol ⇌ Retinyl Ester + CoA + H+ | cytosol | - | WP_000086734.1 or WP_000582967.1 or WG3_RS12930 | -